One subsystem of Parabacteroides_johnsonii (ChildrenGutMicrobialGEMs), a genome-scale metabolic model of Parabacteroides johnsonii: 6 reactions.

1. Undecaprenyl-diphosphate phosphohydrolase, EC 3.6.1.27
   H2O + Bactoprenyl diphosphate -> H+ + Phosphate + Undecaprenylphosphate  (cyrosol)

2. UDPMurAc(oyl-L-Ala-D-gamma-Glu-L-Lys-D-Ala-D-Ala):undecaprenyl-, EC 2.7.8.13
   UDP-N-acetylmuramoyl-L-alanyl-D-glutamyl-6-carboxy-L-lysyl-D-alanyl- D-alanine + Undecaprenylphosphate <-> UMP + Undecaprenyl-diphospho-N-acetylmuramoyl-L-alanyl-D-glutamyl-meso-2-6-diaminopimeloyl-D-alanyl-D-alanine  (cyrosol)

3. UDPMurAc(oyl-L-Ala-D-gamma-Glu-L-Lys-D-Ala-D-Ala):undecaprenyl-, EC 2.7.8.13
   Undecaprenylphosphate + UDPMurAc(oyl-L-Ala-D-gamma-Glu-L-Lys-D-Ala-D-Ala) <-> UMP + MurAc(oyl-L-Ala-D-gamma-Glu-L-Lys-D-Ala-D-Ala)-diphospho- undecaprenol  (cyrosol)

4. UDP-N-acetylglucosamine-N-acetylmuramyl-(pentapeptide)pyrophosphoryl-undecaprenol N-acetylglucosamine transferase, EC 2.4.1.227
   UDP-N-acetylglucosamine + MurAc(oyl-L-Ala-D-gamma-Glu-L-Lys-D-Ala-D-Ala)-diphospho- undecaprenol <-> UDP + Undecaprenyl-diphospho-N-acetylmuramoyl-(N-acetylglucosamine)-L-alanyl-gamma-D-glutamyl-L-lysyl-D-alanyl-D-alanine  (cyrosol)

5. Undecaprenyl-diphospho-N-acetylmuramoyl-(N-acetylglucosamine)-, EC 6.3.1.2
   ATP + NH3 + Undecaprenyl-diphospho-N-acetylmuramoyl-(N-acetylglucosamine)-L-alanyl-gamma-D-glutamyl-L-lysyl-D-alanyl-D-alanine -> H+ + ADP + Phosphate + Undecaprenyl-diphospho-N-acetylmuramoyl-(N-acetylglucosamine)-L-alanyl-D-isoglutaminyl-L-lysyl-D-alanyl-D-alanine  (cyrosol)

6. UDP-N-acetylglucosamine-N-acetylmuramyl-(pentapeptide)pyrophosphoryl-undecaprenol N-acetylglucosamine transferase, EC 2.4.1.227
   UDP-N-acetylglucosamine + Undecaprenyl-diphospho-N-acetylmuramoyl-L-alanyl-D-glutamyl-meso-2-6-diaminopimeloyl-D-alanyl-D-alanine <-> UDP + Undecaprenyl-diphospho-N-acetylmuramoyl--N-acetylglucosamine-L-ala-D-glu-meso-2-6-diaminopimeloyl-D-ala-D-ala  (cyrosol)

Subsystem: Peptidoglycan biosynthesis